Purine metabolism in an organism or community that the file does not name
Subsystem of PS_DRAM_gapfilled_D-Glucose (NJPBioInfoProjects/bf768_final_project_psimiae_database), a genome-scale metabolic model of an organism or community that the file does not name. It holds 42 reactions and 24 genes.
The model file names no subsystems; reactions are grouped by the subsystem or pathway that their identifiers have in BiGG, VMH, KEGG or MetaCyc, so a group may be only a fragment of its pathway.

reaction | equation | compartment | EC | gene rule | PMID
ATP:AMP phosphotransferase | ATP + AMP + H+ <-> 2 ADP | cytosol | 2.7.4.3 | GCF_000698265.1_ASM69826v1_genomic.fna_assembly_NZ_CP007637.1_1193_CDS | -
(S)(+)-Allantoin racemase | Allantoin <-> (R)-Allantoin | cytosol | 5.1.99.3 | GCF_000698265.1_ASM69826v1_genomic.fna_assembly_NZ_CP007637.1_4178_CDS | -
allantoin racemase | (S)-(+)-allantoin <-> (R)-Allantoin | cytosol | 5.1.99.3 | GCF_000698265.1_ASM69826v1_genomic.fna_assembly_NZ_CP007637.1_4178_CDS | -
AMP phosphoribohydrolase | H2O + AMP <-> ribose-5-phosphate + Adenine | cytosol | 3.2.2.4 | GCF_000698265.1_ASM69826v1_genomic.fna_assembly_NZ_CP007637.1_4852_CDS | -
Adenine aminohydrolase | H2O + H+ + Adenine -> NH3 + HYXN | cytosol | 3.5.4.2 | GCF_000698265.1_ASM69826v1_genomic.fna_assembly_NZ_CP007637.1_632_CDS | -
AMP:diphosphate phospho-D-ribosyltransferase | PRPP + Adenine -> PPi + AMP + H+ | cytosol | 2.4.2.7, 2.4.2.8 | GCF_000698265.1_ASM69826v1_genomic.fna_assembly_NZ_CP007637.1_4108_CDS | -
ATP:GDP phosphotransferase | ATP + GDP <-> ADP + GTP | cytosol | 2.7.4.6 | GCF_000698265.1_ASM69826v1_genomic.fna_assembly_NZ_CP007637.1_4573_CDS | -
P1,P4-bis(5'-adenosyl)-tetraphosphate nucleotidebisphosphohydrolase | H2O + AppppA -> 2 ADP | cytosol | 3.6.1.41 | GCF_000698265.1_ASM69826v1_genomic.fna_assembly_NZ_CP007637.1_5099_CDS | -
ATP:(d)GMP phosphotransferase | ATP + H+ + dGMP <-> ADP + dGDP | cytosol | 2.7.4.12, 2.7.4.8 | GCF_000698265.1_ASM69826v1_genomic.fna_assembly_NZ_CP007637.1_5504_CDS | -
dGTP:pyruvate 2-O-phosphotransferase | Pyruvate + dGTP <-> Phosphoenolpyruvate + H+ + dGDP | cytosol | 2.7.1.40 | GCF_000698265.1_ASM69826v1_genomic.fna_assembly_NZ_CP007637.1_4468_CDS and GCF_000698265.1_ASM69826v1_genomic.fna_assembly_NZ_CP007637.1_1734_CDS | -
dATP:pyruvate 2-O-phosphotransferase | Pyruvate + dATP <-> Phosphoenolpyruvate + H+ + dADP | cytosol | 2.7.1.40 | GCF_000698265.1_ASM69826v1_genomic.fna_assembly_NZ_CP007637.1_1734_CDS and GCF_000698265.1_ASM69826v1_genomic.fna_assembly_NZ_CP007637.1_4468_CDS | -
ATP:dAMP phosphotransferase | ATP + H+ + dAMP <-> ADP + dADP | cytosol | 2.7.4.3, 2.7.4.11 | GCF_000698265.1_ASM69826v1_genomic.fna_assembly_NZ_CP007637.1_1193_CDS | -
ATP:dADP phosphotransferase | ATP + dADP <-> ADP + dATP | cytosol | 2.7.4.6 | GCF_000698265.1_ASM69826v1_genomic.fna_assembly_NZ_CP007637.1_4573_CDS | -
ATP:dGDP phosphotransferase | ATP + dGDP <-> ADP + dGTP | cytosol | 2.7.4.6 | GCF_000698265.1_ASM69826v1_genomic.fna_assembly_NZ_CP007637.1_4573_CDS | -
1-(5-Phosphoribosyl)-5-amino-4-carboxyimidazole:L-aspartate ligase (ADP-forming) | ATP + L-Aspartate + 5'-Phosphoribosyl-4-carboxy-5-aminoimidazole -> ADP + Phosphate + H+ + SAICAR | cytosol | 6.3.2.6 | GCF_000698265.1_ASM69826v1_genomic.fna_assembly_NZ_CP007637.1_1414_CDS | -
1-(5'-Phosphoribosyl)-5-amino-4-(N-succinocarboxamide)-imidazole AMP-lyase | SAICAR <-> H+ + Fumarate + AICAR | cytosol | 4.3.2.2 | GCF_000698265.1_ASM69826v1_genomic.fna_assembly_NZ_CP007637.1_3278_CDS | -
N6-(1,2-dicarboxyethyl)AMP AMP-lyase (fumarate-forming) | Adenylosuccinate <-> AMP + Fumarate | cytosol | 4.3.2.2 | GCF_000698265.1_ASM69826v1_genomic.fna_assembly_NZ_CP007637.1_3278_CDS | -
1-(5'-Phosphoribosyl)-5-amino-4-imidazolecarboxamide:pyrophosphate phosphoribosyltransferase | PPi + H+ + AICAR <-> PRPP + 5-Amino-4-imidazolecarboxyamide | cytosol | 2.4.2.7 | GCF_000698265.1_ASM69826v1_genomic.fna_assembly_NZ_CP007637.1_4108_CDS | -
5-phosphoribosylamine:diphosphate phospho-alpha-D-ribosyltransferase (glutamate-amidating) | H2O + L-Glutamine + PRPP -> PPi + L-Glutamate + H+ + 5-Phosphoribosylamine | cytosol | 2.4.2.14 | GCF_000698265.1_ASM69826v1_genomic.fna_assembly_NZ_CP007637.1_3666_CDS | -
5-Phospho-D-ribosylamine:glycine ligase (ADP-forming) | ATP + Glycine + 5-Phosphoribosylamine -> ADP + Phosphate + H+ + GAR | cytosol | 6.3.4.13 | GCF_000698265.1_ASM69826v1_genomic.fna_assembly_NZ_CP007637.1_578_CDS | -
XMP:pyrophosphate phosphoribosyltransferase | PRPP + XAN -> PPi + H+ + XMP | cytosol | 2.4.2.8, 2.4.2.22 | GCF_000698265.1_ASM69826v1_genomic.fna_assembly_NZ_CP007637.1_5474_CDS | -
5-formaminoimidazole-4-carboxamide-1-beta-D-ribofuranosyl 5'-monophosphate synthetase | ATP + Formate + AICAR -> FAICAR + ADP + Phosphate | cytosol | 6.3.4.23, 6.3.4.- | - | -
IMP 1,2-hydrolase (decyclizing) | FAICAR -> H2O + IMP | cytosol | 2.1.2.3, 3.5.4.10 | - | -
inosine-5'-phosphate:NADP+ oxidoreductase (aminating) | NADP + IMP + NH3 -> GMP + 2 H+ + NADPH | cytosol | 1.6.6.8, 1.7.1.7 | - | -
ATP:GMP phosphotransferase | ATP + H+ + GMP <-> ADP + GDP | cytosol | 2.7.4.8 | GCF_000698265.1_ASM69826v1_genomic.fna_assembly_NZ_CP007637.1_5504_CDS | -
IMP:L-aspartate ligase (GDP-forming) | IMP + L-Aspartate + GTP -> Adenylosuccinate + 2 H+ + GDP + Phosphate | cytosol | 6.3.4.4 | - | -
ATP:IDP phosphotransferase | ATP + IDP <-> ADP + ITP | cytosol | 2.7.4.6 | GCF_000698265.1_ASM69826v1_genomic.fna_assembly_NZ_CP007637.1_4573_CDS | -
ATP:sulfate adenylyltransferase | ATP + Sulfate -> PPi + APS | cytosol | 2.7.7.4 | GCF_000698265.1_ASM69826v1_genomic.fna_assembly_NZ_CP007637.1_731_CDS | -
GTP:pyruvate 2-O-phosphotransferase | Pyruvate + GTP -> GDP + Phosphoenolpyruvate + H+ | cytosol | 2.7.1.40 | GCF_000698265.1_ASM69826v1_genomic.fna_assembly_NZ_CP007637.1_4468_CDS and GCF_000698265.1_ASM69826v1_genomic.fna_assembly_NZ_CP007637.1_1734_CDS | -
ATP:GTP 3'-diphosphotransferase | ATP + GTP -> AMP + 2 H+ + Guanosine 5'-triphosphate,3'-diphosphate | cytosol | 2.7.6.5 | GCF_000698265.1_ASM69826v1_genomic.fna_assembly_NZ_CP007637.1_3980_CDS | -
ATP:carbamate phosphotransferase | ATP + CO2 + NH3 <-> ADP + 2 H+ + Carbamoylphosphate | cytosol | 2.7.2.2 | GCF_000698265.1_ASM69826v1_genomic.fna_assembly_NZ_CP007637.1_4413_CDS | -
5-Hydroxyisourate amidohydrolase | H2O + 5-Hydroxyisourate -> H+ + 5-Hydroxy-2-oxo-4-ureido-2,5-dihydro-1H-imidazole-5-carboxylate | cytosol | 3.5.2.17 | GCF_000698265.1_ASM69826v1_genomic.fna_assembly_NZ_CP007637.1_3832_CDS | -
rxn04457 | 5-Hydroxy-2-oxo-4-ureido-2,5-dihydro-1H-imidazole-5-carboxylate -> CO2 + (R)-Allantoin | cytosol | - | - | -
Guanine aminohydrolase | H2O + H+ + Guanine -> NH3 + XAN | cytosol | 3.5.4.3 | GCF_000698265.1_ASM69826v1_genomic.fna_assembly_NZ_CP007637.1_4129_CDS | -
ATP:dIDP phosphotransferase | ATP + dIDP <-> ADP + dITP | cytosol | 2.7.4.6 | GCF_000698265.1_ASM69826v1_genomic.fna_assembly_NZ_CP007637.1_4573_CDS | -
(S)(+)-Allantoin amidohydrolase | H2O + (S)-(+)-allantoin -> H+ + Allantoate | cytosol | 3.5.2.5 | GCF_000698265.1_ASM69826v1_genomic.fna_assembly_NZ_CP007637.1_3833_CDS | -
Allantoate amidinohydrolase | H2O + Allantoate <-> Urea + Ureidoglycolate | cytosol | 3.5.3.4 | GCF_000698265.1_ASM69826v1_genomic.fna_assembly_NZ_CP007637.1_3835_CDS | -
(S)-ureidoglycolate urea-lyase (glyoxylate-forming) | Ureidoglycolate <-> Glyoxalate + Urea | cytosol | 4.3.2.3 | GCF_000698265.1_ASM69826v1_genomic.fna_assembly_NZ_CP007637.1_3836_CDS | -
2'-Deoxyguanosine 5'-triphosphate:oxydized-thioredoxin 2'-oxidoreductase | GTP + trdrd -> dGTP + H2O + trdox | cytosol | 1.17.4.2 | - | -
5'-Phosphoribosylformylglycinamide:L-glutamine amido-ligase (ADP-forming) | L-Glutamine + H2O + N-Formyl-GAR + ATP -> H+ + Phosphate + 5'-Phosphoribosylformylglycinamidine + ADP + L-Glutamate | cytosol | 6.3.5.3 | - | -
2-(Formamido)-N1-(5-phosphoribosyl)acetamidine cyclo-ligase (ADP-forming) | ATP + 5'-Phosphoribosylformylglycinamidine -> ADP + Phosphate + H+ + AIR | cytosol | 6.3.3.1 | GCF_000698265.1_ASM69826v1_genomic.fna_assembly_NZ_CP007637.1_3974_CDS | -
2'-Deoxyadenosine 5'-diphosphate:oxidized-thioredoxin 2'-oxidoreductase | ADP + trdrd -> trdox + H2O + dADP | cytosol | 1.17.4.1 | - | -

Genes: GCF_000698265.1_ASM69826v1_genomic.fna_assembly_NZ_CP007637.1_3278_CDS, GCF_000698265.1_ASM69826v1_genomic.fna_assembly_NZ_CP007637.1_4108_CDS, GCF_000698265.1_ASM69826v1_genomic.fna_assembly_NZ_CP007637.1_1193_CDS, GCF_000698265.1_ASM69826v1_genomic.fna_assembly_NZ_CP007637.1_4178_CDS, GCF_000698265.1_ASM69826v1_genomic.fna_assembly_NZ_CP007637.1_632_CDS, GCF_000698265.1_ASM69826v1_genomic.fna_assembly_NZ_CP007637.1_4852_CDS, GCF_000698265.1_ASM69826v1_genomic.fna_assembly_NZ_CP007637.1_4468_CDS, GCF_000698265.1_ASM69826v1_genomic.fna_assembly_NZ_CP007637.1_1734_CDS, GCF_000698265.1_ASM69826v1_genomic.fna_assembly_NZ_CP007637.1_3835_CDS, GCF_000698265.1_ASM69826v1_genomic.fna_assembly_NZ_CP007637.1_3666_CDS, GCF_000698265.1_ASM69826v1_genomic.fna_assembly_NZ_CP007637.1_4573_CDS, GCF_000698265.1_ASM69826v1_genomic.fna_assembly_NZ_CP007637.1_5099_CDS, GCF_000698265.1_ASM69826v1_genomic.fna_assembly_NZ_CP007637.1_5504_CDS, GCF_000698265.1_ASM69826v1_genomic.fna_assembly_NZ_CP007637.1_1414_CDS, GCF_000698265.1_ASM69826v1_genomic.fna_assembly_NZ_CP007637.1_5474_CDS, GCF_000698265.1_ASM69826v1_genomic.fna_assembly_NZ_CP007637.1_578_CDS, GCF_000698265.1_ASM69826v1_genomic.fna_assembly_NZ_CP007637.1_731_CDS, GCF_000698265.1_ASM69826v1_genomic.fna_assembly_NZ_CP007637.1_3980_CDS, GCF_000698265.1_ASM69826v1_genomic.fna_assembly_NZ_CP007637.1_3974_CDS, GCF_000698265.1_ASM69826v1_genomic.fna_assembly_NZ_CP007637.1_3836_CDS, GCF_000698265.1_ASM69826v1_genomic.fna_assembly_NZ_CP007637.1_4413_CDS, GCF_000698265.1_ASM69826v1_genomic.fna_assembly_NZ_CP007637.1_3832_CDS, GCF_000698265.1_ASM69826v1_genomic.fna_assembly_NZ_CP007637.1_4129_CDS, GCF_000698265.1_ASM69826v1_genomic.fna_assembly_NZ_CP007637.1_3833_CDS